Inorganic polyphosphates metabolism in Vreelandella boliviensis LC1
Subsystem of iAL1080 - Vreelandella boliviensis LC1 genome-scale metabolic model (liandut/iAL1080_ModelQCer), a genome-scale metabolic model of Vreelandella boliviensis LC1. It holds 3 reactions and 2 genes.
The model file names no subsystems; reactions are grouped by the subsystem or pathway that their identifiers have in BiGG, VMH, KEGG or MetaCyc, so a group may be only a fragment of its pathway.

1. Inorganic diphosphatase (IDPh_1), EC 3.6.1.1
   H2O + Diphosphate => H+ + 2 Phosphate  (cytosol)
   Genes: EHJ91604_1

2. Polyphosphate utilization  GDP dependent (PPK50_B), EC 2.7.4.1
   47 GDP + Polyphosphate 50 => 47 GTP + Inorganic triphosphate  (cytosol)
   Genes: EHJ92956_1

3. Polyphosphate kinase  PolyP synthesis (PPK50r), EC 2.7.4.1
   47 ATP + Inorganic triphosphate <=> 47 ADP + Polyphosphate 50  (cytosol)
   Genes: EHJ92956_1

Genes: EHJ91604_1, EHJ92956_1